Methane metabolism in Clostridium perfringens (strain ATCC 13124 / NCTC 8237 / Type A)
Subsystem of Path2Models BMID000000140515, a genome-scale metabolic model of Clostridium perfringens (strain ATCC 13124 / NCTC 8237 / Type A). It holds 25 reactions and 43 genes.
The model assigns no subsystems; reactions are grouped by the KEGG pathway of their KEGG reaction, so a group may be only a fragment of its pathway. Arrows are two-way because the pipeline did not curate directions.

1. D-fructose-1,6-bisphosphate D-glyceraldehyde-3-phosphate-lyase (glycerone-phosphate-forming) (MNXR2184_i), EC 4.1.2.13
   D-fructofuranose 1,6-bisphosphate(4-) ⇌ D-glyceraldehyde 3-phosphate + glycerone phosphate  (intracellular)
   Genes: CPF_0081 or CPF_1557 or MetaCyc_GHAW_90_MONOMER or MetaCyc_GHAW_1575_MONOMER

2. ATP:glycerone phosphotransferase (MNXR1537_i), EC 2.7.1.29
   H(+) + ADP + glycerone phosphate ⇌ ATP + glycerone  (intracellular)
   Genes: CPF_0095 or MetaCyc_GHAW_104_MONOMER

3. ATP:D-fructose-6-phosphate 1-phosphotransferase (MNXR39694_i), EC 2.7.1.11
   H(+) + D-fructofuranose 1,6-bisphosphate(4-) + ADP ⇌ ATP + beta-D-fructofuranose 6-phosphate(2-)  (intracellular)
   Genes: CPF_0350 or CPF_1389 or CPF_1718 or MetaCyc_GHAW_1407_MONOMER or MetaCyc_GHAW_365_MONOMER or MetaCyc_GHAW_1734_MONOMER

4. D-Fructose-1,6-bisphosphate 1-phosphohydrolase (MNXR39683_i), EC 3.1.3.11
   H2O + D-fructofuranose 1,6-bisphosphate(4-) ⇌ beta-D-fructofuranose 6-phosphate(2-) + phosphate  (intracellular)
   Genes: CPF_0350 or CPF_1389 or CPF_1718

5. acetyl-CoA:phosphate acetyltransferase (MNXR4502_i), EC 2.3.1.8
   CoA + acetyl phosphate(2-) ⇌ acetyl-CoA(4-) + phosphate  (intracellular)
   Genes: CPF_1978 or MetaCyc_GHAW_1994_MONOMER

6. pyruvate:ferredoxin 2-oxidoreductase (CoA-acetylating) (MNXR56605_i), EC 1.2.7.-, 1.2.7.1
   H(+) + CO(2) + reduced ferredoxin + acetyl-CoA(4-) ⇌ CoA + oxidized ferredoxin + pyruvate  (intracellular)
   Genes: CPF_2318 or CPF_1356 or MetaCyc_GHAW_2332_MONOMER

7. carbon-monoxide,water:ferredoxin oxidoreductase (MNXR8397_i), EC 1.2.7.4
   CO(2) + reduced ferredoxin ⇌ oxidized ferredoxin + H2O + carbon monoxide(1+)  (intracellular)
   Genes: CPF_2051

8. carbon monoxide dehydrogenase/acetyl-CoA synthase (CODH/ACS) (MNXR18594_i), EC 1.2.7.4, 1.2.99.2, 2.1.1.245, 2.3.1.-, 2.3.1.169
   H(+) + acetyl-CoA(4-) + 5,6,7,8-tetrahydromethanopterin(3-) ⇌ CoA + 5-methyl-5,6,7,8-tetrahydromethanopterin + carbon monoxide(1+)  (intracellular)
   Genes: CPF_2051

9. ATP:pyruvate,water phosphotransferase (MNXR4414_i), EC 2.7.9.2
   H2O + pyruvate + ATP ⇌ 2 H(+) + AMP + phosphoenolpyruvate + phosphate  (intracellular)
   Genes: CPF_0351 or CPF_1281 or CPF_2404

10. 2-phospho-D-glycerate hydro-lyase (phosphoenolpyruvate-forming) (MNXR1898_i), EC 4.2.1.11
   H2O + phosphoenolpyruvate ⇌ 2-phospho-D-glycerate  (intracellular)
   Genes: CPF_1505 or MetaCyc_GHAW_1523_MONOMER

11. 2-Phospho-D-glycerate 2,3-phosphomutase (MNXR4195_i), EC 5.4.2.1, 5.4.2.4
   3-phospho-D-glycerate ⇌ 2-phospho-D-glycerate  (intracellular)
   Genes: CPF_0078 or CPF_1508 or MetaCyc_GHAW_87_MONOMER or MetaCyc_GHAW_1311_MONOMER or MetaCyc_GHAW_1526_MONOMER

12. ATP:(R)-glycerate 2-phosphotransferase (MNXR2757_i), EC 2.7.1.165, 2.7.1.31
   H(+) + 2-phospho-D-glycerate + ADP ⇌ D-glycerate + ATP  (intracellular)
   Genes: MetaCyc_GHAW_872_MONOMER

13. phosphate:oxaloacetate carboxy-lyase (adding phosphate;phosphoenolpyruvate-forming) (MNXR4381_i), EC 4.1.1.31
   H(+) + oxaloacetate + phosphate ⇌ CO(2) + H2O + phosphoenolpyruvate  (intracellular)
   Genes: CPF_1350

14. Formate:NAD+ oxidoreductase (MNXR2200_i), EC 1.2.1.2
   formate + NAD(+) ⇌ NADH(2-) + CO(2)  (intracellular)
   Genes: MetaCyc_GHAW_2066_MONOMER

15. 3-Phospho-D-glycerate:NAD+ 2-oxidoreductase (MNXR4184_i), EC 1.1.1.95
   H(+) + NADH(2-) + 3-phospho-hydroxypyruvate ⇌ 3-phospho-D-glycerate + NAD(+)  (intracellular)
   Genes: CPF_0061 or MetaCyc_GHAW_64_MONOMER

16. (S)-malate:NAD+ oxidoreductase (MNXR3464_i), EC 1.1.1.299, 1.1.1.37, 1.1.1.38
   H(+) + NADH(2-) + oxaloacetate ⇌ NAD(+) + (S)-malate  (intracellular)
   Genes: MetaCyc_GHAW_107_MONOMER

17. Acetate:CoA ligase (AMP-forming) (MNXR453_i), EC 6.2.1.1
   diphosphate(3-) + AMP + acetyl-CoA(4-) ⇌ CoA + acetate + ATP  (intracellular)

18. ATP:acetate phosphotransferase (MNXR390_i), EC 2.7.2.1, 2.7.2.15
   acetyl phosphate(2-) + ADP ⇌ acetate + ATP  (intracellular)
   Genes: CPF_0208 or CPF_1977 or MetaCyc_GHAW_220_MONOMER or MetaCyc_GHAW_1993_MONOMER

19. (R)-2-phospho-3-sulfolactate phosphohydrolase (MNXR4481_i), EC 3.1.3.71
   (2R)-2-O-phosphonato-3-sulfonatolactate(4-) + H2O ⇌ (R)-3-sulfolactate + phosphate  (intracellular)
   Genes: CPF_2881 or MetaCyc_GHAW_2901_MONOMER

20. S-(hydroxymethyl)glutathione synthase (MNXR2064_i), EC 4.4.1.22
   formaldehyde + glutathione ⇌ S-(hydroxymethyl)glutathione(1-)  (intracellular)

21. O-phospho-L-serine phosphohydrolase (MNXR4486_i), EC 3.1.3.2, 3.1.3.26, 3.1.3.3, 3.1.3.8
   H2O + O-phospho-L-serine ⇌ L-serine + phosphate  (intracellular)

22. 5,10-Methylenetetrahydrofolate:glycine hydroxymethyltransferase (MNXR2619_i), EC 2.1.2.1
   (6R)-5,10-methylenetetrahydrofolate + H2O + glycine ⇌ L-serine + (6S)-5,6,7,8-tetrahydrofolate  (intracellular)
   Genes: CPF_2184 or MetaCyc_GHAW_2198_MONOMER

23. 5,10-methylenetetrahydromethanopterin:glycine hydroxymethyltransferase (MNXR18595_i), EC 2.1.2.-, 2.1.2.1
   H2O + glycine + 5,10-methylenetetrahydromethanopterin(3-) ⇌ L-serine + 5,6,7,8-tetrahydromethanopterin(3-)  (intracellular)
   Genes: CPF_2184

24. L-Serine:glyoxylate aminotransferase (MNXR5465_i), EC 2.6.1.45
   L-serine + glyoxylate ⇌ glycine + 3-hydroxypyruvate  (intracellular)
   Genes: CPF_2184

25. 3-Phosphoserine:2-oxoglutarate aminotransferase (MNXR32268_i), EC 2.6.1.52
   2-oxoglutarate + O-phospho-L-serine ⇌ 3-phospho-hydroxypyruvate + L-glutamate  (intracellular)
   Genes: MetaCyc_GHAW_63_MONOMER

Genes: CPF_0081, CPF_1557, MetaCyc_GHAW_90_MONOMER, MetaCyc_GHAW_1575_MONOMER, CPF_1505, MetaCyc_GHAW_1523_MONOMER, CPF_0078, CPF_1508, MetaCyc_GHAW_87_MONOMER, MetaCyc_GHAW_1311_MONOMER, MetaCyc_GHAW_1526_MONOMER, CPF_0350, CPF_1389, CPF_1718, MetaCyc_GHAW_1407_MONOMER, MetaCyc_GHAW_365_MONOMER, MetaCyc_GHAW_1734_MONOMER, CPF_0061, MetaCyc_GHAW_64_MONOMER, CPF_2184, MetaCyc_GHAW_2198_MONOMER, CPF_1978, MetaCyc_GHAW_1994_MONOMER, CPF_0208, CPF_1977, MetaCyc_GHAW_220_MONOMER, MetaCyc_GHAW_1993_MONOMER, CPF_0095, MetaCyc_GHAW_104_MONOMER, CPF_1350, CPF_2051, CPF_2881, MetaCyc_GHAW_2901_MONOMER, CPF_2318, CPF_1356, MetaCyc_GHAW_2332_MONOMER, CPF_0351, CPF_1281, CPF_2404, MetaCyc_GHAW_107_MONOMER, MetaCyc_GHAW_872_MONOMER, MetaCyc_GHAW_63_MONOMER, MetaCyc_GHAW_2066_MONOMER